A KEGG organism pathway
Organism: Paraburkholderia kururiensis (Prokaryotes > Bacteria > Betaproteobacteria > Paraburkholderia)
Genes are placed on KEGG's reference pathway by orthology. The organism may not use every step.
Only part of this genome's gene assignments is listed here.

## Reaction sequence 1 (genes listed for only part of it)
Step 1: Pyruvate => (S)-2-Acetolactate. (S)-2-Acetolactate + CO2 <=> 2 Pyruvate (R00226, EC 2.2.1.6). Catalysed by acetolactate synthase I/III small subunit: ilvN (U0042_24225).
Step 2: (S)-2-Acetolactate <=> 3-Hydroxy-3-methyl-2-oxobutanoic acid (R05071, EC 1.1.1.86). Catalysed by ketol-acid reductoisomerase: ilvC (U0042_24230).
Step 3: 3-Hydroxy-3-methyl-2-oxobutanoic acid => (R)-2,3-Dihydroxy-3-methylbutanoate. (R)-2,3-Dihydroxy-3-methylbutanoate + NADP+ <=> 3-Hydroxy-3-methyl-2-oxobutanoic acid + NADPH + H+ (R04440, EC 1.1.1.86). Catalysed by ketol-acid reductoisomerase: ilvC.
- Alternative to steps 2-3: (S)-2-Acetolactate => (R)-2,3-Dihydroxy-3-methylbutanoate. (R)-2,3-Dihydroxy-3-methylbutanoate + NADP+ <=> (S)-2-Acetolactate + NADPH + H+ (R04439, EC 1.1.1.86). Catalysed by ketol-acid reductoisomerase: ilvC.
Step 4: (R)-2,3-Dihydroxy-3-methylbutanoate => 3-Methyl-2-oxobutanoic acid. (R)-2,3-Dihydroxy-3-methylbutanoate <=> 3-Methyl-2-oxobutanoic acid + H2O (R04441, EC 4.2.1.9). Catalysed by dihydroxy-acid dehydratase: ilvD (U0042_23330).
Step 5: 3-Methyl-2-oxobutanoic acid <=> L-Valine. Reaction R01214.
Step 6: New starting compound: 2-Oxobutanoate => (S)-2-Aceto-2-hydroxybutanoate. Pyruvate + 2-Oxobutanoate <=> (S)-2-Aceto-2-hydroxybutanoate + CO2 (R08648, EC 2.2.1.6). Catalysed by acetolactate synthase I/III small subunit: ilvN.
Step 7: (S)-2-Aceto-2-hydroxybutanoate <=> (R)-3-Hydroxy-3-methyl-2-oxopentanoate (R05069, EC 1.1.1.86). Catalysed by ketol-acid reductoisomerase: ilvC.
Step 8: (R)-3-Hydroxy-3-methyl-2-oxopentanoate => (R)-2,3-Dihydroxy-3-methylpentanoate. (R)-2,3-Dihydroxy-3-methylpentanoate + NADP+ <=> (R)-3-Hydroxy-3-methyl-2-oxopentanoate + NADPH + H+ (R05068, EC 1.1.1.86). Catalysed by ketol-acid reductoisomerase: ilvC.
Step 9: (R)-2,3-Dihydroxy-3-methylpentanoate => (S)-3-Methyl-2-oxopentanoic acid. (R)-2,3-Dihydroxy-3-methylpentanoate <=> (S)-3-Methyl-2-oxopentanoic acid + H2O (R05070, EC 4.2.1.9). Catalysed by dihydroxy-acid dehydratase: ilvD.
Step 10: (S)-3-Methyl-2-oxopentanoic acid <=> L-Isoleucine. Reaction R02199.

## Reaction sequence 2
Step 1: Oxaloacetate + Acetyl-CoA => Citrate. Citrate + CoA <=> Acetyl-CoA + H2O + Oxaloacetate (R00351, EC 2.3.3.1, 2.3.3.5). Catalysed by citrate synthase: gltA (U0042_07970); 2-methylcitrate synthase: prpC (U0042_04410), prpC (U0042_27350).
Step 2: Citrate => Isocitrate. Citrate <=> cis-Aconitate + H2O (R01325, EC 4.2.1.3). Catalysed by aconitate hydratase 2 / 2-methylisocitrate dehydratase: acnB (U0042_05135); aconitate hydratase A / 2-methylisocitrate dehydratase: acnA (U0042_04395). Then: Isocitrate <=> cis-Aconitate + H2O (R01900, EC 4.2.1.3). Catalysed by aconitate hydratase 2 / 2-methylisocitrate dehydratase: acnB; aconitate hydratase A / 2-methylisocitrate dehydratase: acnA. Alternatively: Citrate <=> Isocitrate (R01324, EC 4.2.1.3). Catalysed by aconitate hydratase 2 / 2-methylisocitrate dehydratase: acnB; aconitate hydratase A / 2-methylisocitrate dehydratase: acnA.
Step 3: Isocitrate => 2-Oxoglutarate. Isocitrate + NADP+ <=> Oxalosuccinate + NADPH + H+ (R01899, EC 1.1.1.42). Catalysed by isocitrate dehydrogenase: icd (U0042_15695). Then: Oxalosuccinate <=> 2-Oxoglutarate + CO2 (R00268, EC 1.1.1.42). Catalysed by isocitrate dehydrogenase: icd. Alternatively: Isocitrate + NADP+ <=> 2-Oxoglutarate + CO2 + NADPH + H+ (R00267, EC 1.1.1.42). Catalysed by isocitrate dehydrogenase: icd.

## Reaction sequence 3
Step 1: L-Glutamate => N-Acetyl-L-glutamate. Acetyl-CoA + L-Glutamate <=> CoA + N-Acetyl-L-glutamate (R00259, EC 2.3.1.1). Catalysed by glutamate N-acetyltransferase / amino-acid N-acetyltransferase: argJ (U0042_16900); amino-acid N-acetyltransferase: argA (U0042_25965).
Step 2: N-Acetyl-L-glutamate => N-Acetyl-L-glutamate 5-phosphate. ATP + N-Acetyl-L-glutamate <=> ADP + N-Acetyl-L-glutamate 5-phosphate (R02649, EC 2.7.2.8). Catalysed by acetylglutamate kinase: argB (U0042_19935).
Step 3: N-Acetyl-L-glutamate 5-phosphate => N-Acetyl-L-glutamate 5-semialdehyde. N-Acetyl-L-glutamate 5-semialdehyde + Orthophosphate + NADP+ <=> N-Acetyl-L-glutamate 5-phosphate + NADPH + H+ (R03443, EC 1.2.1.38). Catalysed by N-acetyl-gamma-glutamyl-phosphate reductase: argC (U0042_18060).
Step 4: N-Acetyl-L-glutamate 5-semialdehyde => N-Acetylornithine. N-Acetylornithine + 2-Oxoglutarate <=> N-Acetyl-L-glutamate 5-semialdehyde + L-Glutamate (R02283, EC 2.6.1.11). Catalysed by acetylornithine/N-succinyldiaminopimelate aminotransferase: U0042_15550.
Step 5: N-Acetylornithine => L-Ornithine. N-Acetylornithine + H2O <=> Acetate + L-Ornithine (R00669, EC 3.5.1.16). Catalysed by acetylornithine deacetylase: argE (U0042_00305), argE (U0042_11090). Alternatively: N-Acetylornithine + L-Glutamate <=> L-Ornithine + N-Acetyl-L-glutamate (R02282, EC 2.3.1.35). Catalysed by glutamate N-acetyltransferase / amino-acid N-acetyltransferase: argJ.

## Further reactions
- D-erythro-3-Methylmalate => 2-Oxobutanoate. 2-Oxobutanoate + CO2 + NADH + H+ <=> D-erythro-3-Methylmalate + NAD+ (R00994, EC 1.1.1.85). Catalysed by 3-isopropylmalate dehydrogenase: leuB (U0042_04480).
- (2R,3S)-3-Isopropylmalate => (2S)-2-Isopropyl-3-oxosuccinate. (2R,3S)-3-Isopropylmalate + NAD+ <=> (2S)-2-Isopropyl-3-oxosuccinate + NADH + H+ (R04426, EC 1.1.1.85). Catalysed by 3-isopropylmalate dehydrogenase: leuB.
- 4-Phospho-L-aspartate => L-Aspartate 4-semialdehyde. L-Aspartate 4-semialdehyde + Orthophosphate + NADP+ <=> 4-Phospho-L-aspartate + NADPH + H+ (R02291, EC 1.2.1.11). Catalysed by aspartate-semialdehyde dehydrogenase: asd (U0042_04485).
- 2-Oxoglutarate => Succinyl-CoA. 2-Oxoglutarate + CoA + NAD+ <=> Succinyl-CoA + CO2 + NADH + H+ (R08549, EC 1.2.1.105). Catalysed by dihydrolipoyl dehydrogenase: lpdA (U0042_12180), lpdA (U0042_26095); 2-oxoglutarate dehydrogenase E2 component (dihydrolipoamide succinyltransferase): odhB (U0042_12185).
- 2-Oxoadipate => Glutaryl-CoA. 2-Oxoadipate + CoA + NAD+ <=> Glutaryl-CoA + CO2 + NADH + H+ (R01933, EC 1.2.1.-). Catalysed by dihydrolipoyl dehydrogenase: lpdA; 2-oxoglutarate dehydrogenase E2 component (dihydrolipoamide succinyltransferase): odhB.
- Pyruvate => Acetyl-CoA. Pyruvate + CoA + NAD+ <=> Acetyl-CoA + CO2 + NADH + H+ (R00209, EC 1.2.1.104). Catalysed by pyruvate dehydrogenase E1 component: aceE (U0042_26085); dihydrolipoyl dehydrogenase: lpdA.
- 3-Methyl-2-oxobutanoic acid => 2-Methylpropanoyl-CoA. 3-Methyl-2-oxobutanoic acid + CoA + NAD+ <=> 2-Methylpropanoyl-CoA + CO2 + NADH + H+ (R01210, EC 1.2.1.25). Catalysed by dihydrolipoyl dehydrogenase: lpdA.
- (S)-3-Methyl-2-oxopentanoic acid => (S)-2-Methylbutanoyl-CoA. (S)-3-Methyl-2-oxopentanoic acid + CoA + NAD+ <=> (S)-2-Methylbutanoyl-CoA + CO2 + NADH + H+ (R03171, EC 1.2.1.25). Catalysed by dihydrolipoyl dehydrogenase: lpdA.
- (2R,3S)-3-Isopropylmalate => 4-Methyl-2-oxopentanoate. (2R,3S)-3-Isopropylmalate + NAD+ <=> 4-Methyl-2-oxopentanoate + CO2 + NADH + H+ (R10052, EC 1.1.1.85). Catalysed by 3-isopropylmalate dehydrogenase: leuB.
- 4-Methyl-2-oxopentanoate => 3-Methylbutanoyl-CoA. 4-Methyl-2-oxopentanoate + CoA + NAD+ <=> 3-Methylbutanoyl-CoA + CO2 + NADH + H+ (R01651, EC 1.2.1.25). Catalysed by dihydrolipoyl dehydrogenase: lpdA.
- L-Alanine <=> Pyruvate. L-Alanine + Glyoxylate <=> Pyruvate + Glycine (R00369, EC 2.6.1.44). Catalysed by alanine-glyoxylate transaminase / serine-glyoxylate transaminase / serine-pyruvate transaminase: U0042_21985.

This pathway is 2-Oxocarboxylic acid metabolism - Paraburkholderia kururiensis.
KEGG pathway phun01210
Class: Pathway map

2-Oxocarboxylic acids, also called 2-oxo acids and alpha-keto acids, are the most elementary set of metabolites that includes pyruvate (2-oxopropanoate), 2-oxobutanoate, oxaloacetate (2-oxosuccinate) and 2-oxoglutarate. This diagram illustrates the architecture of chain extension and modification reaction modules for 2-oxocarboxylic acids. The chain extension module RM001 is a tricarboxylic pathway where acetyl-CoA derived carbon is used to extend the chain length by one. The chain modification modules RM002 (including RM032) and RM033, together with a reductive amination step (RC00006 or RC00036), generate basic and branched-chain amino acids, respectively. The modification module RM030 is used in the biosynthesis of glucosinolates, a class of plant secondary metabolites, for conversion to oxime followed by addition of thio-glucose moiety. Furthermore, the chain extension from 2-oxoadipate to 2-oxosuberate is followed by coenzyme B biosynthesis in methonogenic archaea.

## Modules complete in this genome
- Valine/isoleucine biosynthesis, pyruvate => valine / 2-oxobutanoate => isoleucine (M00019)
- Ornithine biosynthesis, glutamate => ornithine (M00028)
- Citrate cycle, first carbon oxidation, oxaloacetate => 2-oxoglutarate (M00010)
- Citrate cycle, second carbon oxidation, 2-oxoglutarate => oxaloacetate (M00011)
- Leucine biosynthesis, 2-oxoisovalerate => 2-oxoisocaproate (M00432)
